Histidine metabolism in Lysinibacillus sphaericus OT4b 31
Subsystem of AGORA2 Lysinibacillus sphaericus OT4b 31, a genome-scale metabolic model of Lysinibacillus sphaericus OT4b 31, version 2.01. It holds 18 reactions and 37 genes.
Reactions are grouped by the subsystem they have in other AGORA2 strains.

reaction | equation | compartment | EC | gene rule | PMID
ATPPRT: ATP phosphoribosyltransferase | ATP + 5-Phospho-alpha-D-ribose 1-diphosphate -> Diphosphate + 1-(5-Phosphoribosyl)-ATP | cytoplasm | 2.4.2.17 | 1285586.5.405_2.peg or 1285586.5.406_1.peg | -
PRATPP: phosphoribosyl-ATP pyrophosphatase | H2O + 1-(5-Phosphoribosyl)-ATP -> H+ + Diphosphate + 1-(5-Phosphoribosyl)-AMP | cytoplasm | 3.6.1.31 | 1285586.5.411_5_4.peg | -
PRAMPC: phosphoribosyl-AMP cyclohydrolase | H2O + 1-(5-Phosphoribosyl)-AMP -> 1-(5-Phosphoribosyl)-5-[(5-phosphoribosylamino)methylideneamino]imidazole-4-carboxamide | cytoplasm | 3.5.4.19 | 1285586.5.411_5_4.peg | -
PRMICI: 1-(5-phosphoribosyl)-5-[(5-phosphoribosylamino)methylideneamino)imidazole-4-carboxamide isomerase | 1-(5-Phosphoribosyl)-5-[(5-phosphoribosylamino)methylideneamino]imidazole-4-carboxamide <-> 5-[(5-phospho-1-deoxyribulos-1-ylamino)methylideneamino]-1-(5-phosphoribosyl)imidazole-4-carboxamide | cytoplasm | 5.3.1.16 | 1285586.5.3123_6.peg | -
IG3PS: Imidazole-glycerol-3-phosphate synthase | L-glutamine + 5-[(5-phospho-1-deoxyribulos-1-ylamino)methylideneamino]-1-(5-phosphoribosyl)imidazole-4-carboxamide -> 5-Amino-1-(5-Phospho-D-ribosyl)imidazole-4-carboxamide + D-erythro-1-(Imidazol-4-yl)glycerol 3-phosphate + L-glutamate + H+ | cytoplasm | 2.4.2.- | 1285586.5.409_7.peg | -
IGPDH: imidazoleglycerol-phosphate dehydratase | D-erythro-1-(Imidazol-4-yl)glycerol 3-phosphate -> H2O + 3-(Imidazol-4-yl)-2-oxopropyl phosphate | cytoplasm | 4.2.1.19 | 1285586.5.408_8.peg | -
HSTPTr: Histidinol-phosphate aminotransferase (EC 2.6.1.9) | 2-Oxoglutarate + L-Histidinol phosphate <-> L-glutamate + 3-(Imidazol-4-yl)-2-oxopropyl phosphate | cytoplasm | 2.6.1.9 | 1285586.5.1887_9.peg | -
HISTP: histidinol-phosphatase | H2O + L-Histidinol phosphate -> L-Histidinol + phosphate | cytoplasm | 3.1.3.15 | 1285586.5.1619_11.peg or 1285586.5.3411_11.peg | -
HISTD: histidinol dehydrogenase | H2O + L-Histidinol + 2 NAD+ -> 3 H+ + L-histidine + 2 NADH | cytoplasm | 1.1.1.23 | 1285586.5.407_15.peg | -
HISD: Histidase | L-histidine -> Ammonium + Urocanate | cytoplasm | 4.3.1.3 | H131_RS03285 or WP_036129772.1 or WP_051112144.1 | -
URCN: Urocanase | H2O + Urocanate -> 4-Imidazolone-5-propanoate | cytoplasm | 4.2.1.49 | WP_010857629.1 or H131_RS03290 | -
IZPN: Imidazolonepropionase | 4-Imidazolone-5-propanoate + H2O -> N-Formimidoyl-L-glutamate + H+ | cytoplasm | 3.5.2.7 | WP_036130951.1 or WP_010857630.1 or H131_RS02290 or H131_RS03295 or WP_010860576.1 or H131_RS18050 | -
FGLU: formimidoylglutamase | N-Formimidoyl-L-glutamate + H2O + H+ -> Formamide + L-glutamate | cytoplasm | 3.5.3.8 | H131_RS02295 or H131_RS12485 or H131_RS00845 | -
HISTDOX: L-histidinol:NAD+ oxidoreductase | L-Histidinol + NAD+ <-> H+ + L-Histidinal + NADH | cytoplasm | - | WP_010857377.1 or H131_RS02015 or H131_RS02015 or WP_010857377.1 | -
HISTLOX: L-histidinal:NAD+ oxidoreductase | H2O + L-Histidinal + NAD+ -> 2 H+ + L-histidine + NADH | cytoplasm | - | H131_RS02015 or WP_010857377.1 or H131_RS02015 or WP_010857377.1 | -
IMACTD: Imidazole Acetaldeyde Dehydrogenase | H2O + imidazole-4-acetaldehyde + NAD+ -> 2 H+ + imidazol-4-ylacetate + NADH | cytoplasm | 1.2.1.3 | H131_RS10450 or H131_RS03555 or H131_RS04580 or H131_RS05960 or WP_010860648.1 or H131_RS18475 or WP_010857780.1 or H131_RS18490 or WP_010858182.1 | -
INHINDH: iad[c] amidohydrolase | H2O + Indole-3-acetamide -> indole-3-acetate + Ammonium | cytoplasm | 3.5.1.4 | H131_RS04515 | -
NFASPAH: N-Formyl-L-aspartate amidohydrolase | H2O + N-Formyl-L-aspartate <-> L-aspartate + Formate | cytoplasm | - | H131_RS13020 | -

Genes: 1285586.5.405_2.peg, 1285586.5.406_1.peg, H131_RS02295, H131_RS12485, H131_RS00845, H131_RS03285, WP_036129772.1, WP_051112144.1, 1285586.5.407_15.peg, WP_010857377.1, H131_RS02015, 1285586.5.1619_11.peg, 1285586.5.3411_11.peg, 1285586.5.1887_9.peg, 1285586.5.409_7.peg, 1285586.5.408_8.peg, H131_RS10450, H131_RS03555, H131_RS04580, H131_RS05960, WP_010860648.1, H131_RS18475, WP_010857780.1, H131_RS18490, WP_010858182.1, H131_RS04515, WP_036130951.1, WP_010857630.1, H131_RS02290, H131_RS03295, WP_010860576.1, H131_RS18050, H131_RS13020, 1285586.5.411_5_4.peg, 1285586.5.3123_6.peg, WP_010857629.1, H131_RS03290